174.80 (emmamglass/PATHGENN), a genome-scale metabolic model of Leptospira borgpetersenii: subsystems with one or two reactions
The model file names no subsystems; reactions are grouped by the subsystem or pathway that their identifiers have in BiGG, VMH, KEGG or MetaCyc, so a group may be only a fragment of its pathway.
The model names genes by KEGG entries, such as lbl:LBL_2733. These are probably homologs, not this organism's own genes.

- HMG-CoA -> Acetyl-CoA + Acetoacetate in the cytosol. Hydroxymethylglutaryl Coenzyme A Lyase (EC 4.1.3.4), encoded by lbl:LBL_2733.
- Acetoacetate + Succinyl-CoA <-> Succinate + Acetoacetyl-CoA in the cytosol. Succinyl-Coa:Acetoacetate Coa-Transferase (EC 2.8.3.5), encoded by lbj:LBJ_2183.
Subsystem: Synthesis and degradation of ketone bodies

- 2-Oxepanone + H2O -> 6-Hydroxyhexanoate + H+ in the cytosol. epsilon-Caprolactone lactonohydrolase (EC 3.1.1.-, 3.1.1.17), encoded by xfr:BER92_04810 or oli:FKG96_17325.
- N-Cyclohexylformamide + H+ <-> Cyclohexyl isocyanide + H2O in the cytosol. N-cyclohexylformamide hydro-lyase (EC 4.2.1.103), encoded by lbl:LBL_2610.
Subsystem: Caprolactam degradation

- Selenide + O-Acetyl-L-serine <-> Selenocysteine + Acetate in the cytosol. O3-Acetyl-L-serine acetate-lyase (adding hydrogen sulfide) (EC 2.5.1.47), encoded by lbj:LBJ_1097 or lmay:DPV73_13490 or lbj:LBJ_1227.
Subsystem: superpathway of seleno-compound metabolism

- 3-Hydroxybutanoyl-CoA <-> H2O + Crotonyl-CoA in the cytosol. Atech2 (EC 4.2.1.119, 4.2.1.17, 4.2.1.55), encoded by lwl:FHG68_12360 or lbj:LBJ_2508 or lbj:LBJ_0289 or lie:LIF_A2931.
Subsystem: unsaturated, even numbered fatty acid beta-oxidation

- Glu-tRNA(Gln) + H2O + ATP + L-Glutamine <-> Gln-tRNA(Gln) + ADP + Phosphate + L-Glutamate + H+ in the cytosol. Glu-Trna(Gln):L-Glutamine Amido-Ligase(Adp-Forming) (EC 6.3.5.7), encoded by lbj:LBJ_1660 or lbl:LBL_0287 or lbj:LBJ_1661.
- Asn-tRNA(Asn) + ADP + Phosphate + L-Glutamate + 2 H+ <-> Asp-tRNA(Asn) + H2O + ATP + L-Glutamine in the cytosol. Asp-tRNA(Asn):L-glutamine amido-ligase (ADP-forming) (EC 6.3.5.6), encoded by lbj:LBJ_1660 or lbl:LBL_0287 or lbj:LBJ_1661.
Subsystem: Aminoacyl-tRNA biosynthesis

- L-Alanine <-> D-Alanine in the cytosol. ALAR (EC 5.1.1.1), encoded by lbj:LBJ_4232.
- 2 D-Alanine + ATP -> Ala-Ala + ADP + Phosphate + H+ in the cytosol. ALAALAr (EC 6.3.2.4), encoded by lbj:LBJ_2005 or lbj:LBJ_1946.
Subsystem: D-Alanine metabolism

- NAD + CoA + Pyruvate <-> NADH + CO2 + Acetyl-CoA in the cytosol. Pyruvate Dehydrogenase (EC 1.2.1.-, 1.2.1.M10, 1.2.4.1), encoded by lbj:LBJ_2037 or lbl:LBL_2121 or lbl:LBL_1316 or lbl:LBL_1318 or lbj:LBJ_1967 or lbl:LBL_1389.
Subsystem: pyruvate fermentation to acetate and lactate I

- NAD + CoA + 2-Oxoglutarate <-> NADH + CO2 + Succinyl-CoA in the cytosol. 2-Oxoglutarate dehydrogenase complex (EC 1.2.1.M9, 1.2.4.2, 1.8.1.4), encoded by lbj:LBJ_2037 or lbl:LBL_2121 or lbj:LBJ_2123 or lbj:LBJ_2125 or lbl:LBL_1389.
Subsystem: superpathway of cytosolic glycolysis (plants), pyruvate dehydrogenase and TCA cycle

- 4-Hydroxy-2-ketopimelate <-> Pyruvate + 4-Oxobutanoate in the cytosol. 4-Hydroxy-2-Oxo-Heptandioate Succinate Semialdehyde-Lyase (Pyruvate-Forming) (EC 4.1.2.-, 4.1.2.52), encoded by mvz:myaer102_12110.
Subsystem: 4-hydroxyphenylacetate degradation

- Taurine + (5-L-Glutamyl)-peptide <-> 5-Glutamyl-taurine + Peptide in the cytosol. (5-L-Glutamyl)-Peptide:Taurine 5-Glutamyltransferase (EC 2.3.2.2), encoded by lbj:LBJ_1904 or hpaz:K756_11830.
- ATP + Acetate <-> Acetylphosphate + ADP in the cytosol. Acetate Kinase (Ec:2.7.2.1) (EC 2.7.2.15), encoded by achr:C2U31_11105.
Subsystem: Taurine and hypotaurine metabolism

- D-fructose-6-phosphate + Glyceraldehyde3-phosphate <-> D-Erythrose4-phosphate + D-Xylulose5-phosphate in the cytosol. Transketolase, Putative (EC 2.2.1.1), encoded by lil:LA_1586 or lbj:LBJ_1644 or lil:LA_1585 or lmay:DPV73_07700.
- Glycerone-phosphate + D-Erythrose4-phosphate <-> Sedoheptulose 1,7-bisphosphate in the cytosol. Sedoheptulose 1,7-Bisphosphate D-Glyceraldehyde-3-Phosphate-Lyase (EC 4.1.2.-, 4.1.2.13), encoded by lbj:LBJ_1098.
Subsystem: Carbon fixation in photosynthetic organisms

- dTDP-3-amino-3,4,6-trideoxy-alpha-D-glucose + 2 S-Adenosyl-L-methionine -> dTDP-alpha-D-desosamine + 2 S-Adenosyl-homocysteine + 2 H+ in the cytosol. S-Adenosyl-L-Methionine:Dtdp-3-Amino-3,4,6-Trideoxy-Alpha-D-Glucopyranose 3-N,N-Dimethyltransferase (EC 2.1.1.234), encoded by mcab:HXZ27_06155.
- dTDP-3-oxo-4,6-dideoxy-D-glucose + L-Glutamate <-> dTDP-3-amino-3,4,6-trideoxy-D-glucose + 2-Oxoglutarate in the cytosol. Dtdp-3-Amino-3,4,6-Trideoxy-D-Glucose:2-Oxoglutarate Aminotransferase (EC 2.6.1.-), encoded by ag:AAC68680 or pvd:CFBP1590__4426.
Subsystem: Polyketide sugar unit biosynthesis

- GM2 + H2O <-> N-Acetyl-beta-D-galactosamine + GM3 in the cytosol. N-Acetyl-D-galactosaminyl-(N-acetylneuraminyl)-D-galactosyl-D- glucosylceramide N-acetylhexosaminohydrolase (EC 3.2.1.52), encoded by ark:D6B99_12610.
Subsystem: Glycosphingolipid biosynthesis - ganglio series

- Descarbamoylnovobiocin + Carbamoylphosphate <-> Novobiocin + Phosphate in the cytosol. rxn04588 (EC 2.1.3.12), encoded by ag:AAF67507.
Subsystem: Novobiocin biosynthesis

- 3-Oxostearoyl-CoA + NADPH + H+ <-> 3-Hydroxystearoyl-CoA + NADP in the cytosol. rxn07573 (EC 1.1.1.-), encoded by mgos:DIU38_000425 or spoa:EQM13_17665 or lwl:FHG68_20070 or gsb:GSUB_07665 or dwd:DSCW_59070 or cpi:Cpin_1337 or lbj:LBJ_0451 or ock:EXM22_00360 or lst:LSS_07604 or lbj:LBJ_1300 or lbj:LBJ_2113 or shv:AAT16_01780.
Subsystem: Biosynthesis of unsaturated fatty acids

- D-Ribulose5-phosphate <-> D-Arabinose5-phosphate in the cytosol. D-Arabinose-5-Phosphate Aldose-Ketose-Isomerase (EC 5.3.1.13), encoded by bmar:HF888_03850.
Subsystem: superpathway of (Kdo)2-lipid A biosynthesis

- ATP + CoA + Propionate -> PPi + AMP + H+ + Propionyl-CoA in the cytosol. Propionate--Coa Ligase (EC 6.2.1.1, 6.2.1.17), encoded by lbj:LBJ_2938.
Subsystem: beta-alanine biosynthesis II

- (2-Naphthyl)methanol + NAD <-> 2-Naphthaldehyde + NADH + H+ in the cytosol. Alcohol:Nad+ Oxidoreductase (EC 1.1.1.1), encoded by caby:Cabys_569 or lbj:LBJ_2359 or bxe:Bxe_C1266 or awo:Awo_c17360 or lil:LA_0325 or tpe:Tpen_1516.
- 1-Naphthalenemethanol + NAD <-> 1-Naphthaldehyde + NADH + H+ in the cytosol. 1-Hydroxymethylnaphthalene:Nad+ Oxidoreductase (EC 1.1.1.1), encoded by caby:Cabys_569 or lbj:LBJ_2359 or bxe:Bxe_C1266 or awo:Awo_c17360 or lil:LA_0325 or tpe:Tpen_1516.
Subsystem: Naphthalene degradation

- UDP-N-acetylglucosamine + Undecaprenylphosphate <-> Undecaprenyl diphospho N-acetyl-glucosamine + UMP in the cytosol. Udp-N-Acetyl-D-Glucosamine:Undecaprenyl-Phosphate N-Acetyl-D-Glucosamine Phosphotransferase (EC 2.7.8.33), encoded by dti:Desti_2538 or lwl:FHG68_05450 or gur:Gura_3046.
Subsystem: enterobacterial common antigen biosynthesis

- Retinol + NAD <-> Retinal + NADH + H+ in the cytosol. Retinol Dehydrogenase (EC 1.1.1.1, 1.1.1.105), encoded by lbj:LBJ_2359 or bxe:Bxe_C1266 or lil:LA_0325 or tpe:Tpen_1516.
Subsystem: Retinol metabolism

- Estrone 3-sulfate + H2O -> Estrone + Sulfate + H+ in the cytosol. Estrone 3-sulfate sulfohydrolase (EC 3.1.6.1, 3.1.6.2), encoded by meku:HUW50_24170 or meku:HUW50_24125 or vir:X953_15095.
Subsystem: Steroid hormone biosynthesis

- 5-Oxopentanoate + H2O + NAD <-> Glutarate + NADH + 2 H+ in the cytosol. glutarate-semialdehyde:NAD+ oxidoreductase (EC 1.2.1.20), encoded by lmay:DPV73_05970.
- L-Lysine <-> L-beta-Lysine in the cytosol. L-Lysine 2,3-aminomutase (EC 5.4.3.2), encoded by lbj:LBJ_2006 or lbj:LBJ_4222.
Subsystem: Lysine degradation

- Dolichyl phosphate + H+ + GDP-mannose <-> Dolichyl phosphate D-mannose + GDP in the cytosol. GDPmannose:dolichyl-phosphate O-beta-D-mannosyltransferase (EC 2.4.1.83), encoded by lbj:LBJ_0628 or dov:DSCO28_00810 or cyc:PCC7424_3101 or lbj:LBJ_1009 or mjh:JH146_0051 or wba:UR17_C0001G0521 or mag:amb1082.
Subsystem: N-Glycan biosynthesis

- Penam + H2O <-> 6-Aminopenicillanate + Carboxylic acid in the cytosol. Penicillin amidohydrolase (EC 3.5.1.11), encoded by lbl:LBL_0361.
- Cephalosporin C + H2O <-> Deacetylcephalosporin C + Acetate + H+ in the cytosol. Cephalosporin-C acetylhdrolase (EC 3.1.1.41), encoded by lbj:LBJ_1652.
Subsystem: Penicillin and cephalosporin biosynthesis

- CMP-KDO + kdo2-lipid iva <-> Kdo3-lipid IVA + CMP + H+ in the cytosol. Cmp-3-Deoxy-D-Manno-Oct-2-Ulosonate:(Kdo)2-Lipid Iva 3-Deoxy-D-Manno-Oct-2-Ulosonate Transferase [(2->8) Glycosidic Bond-Forming] (EC 2.4.99.14), encoded by lkm:EFP84_04400 or hhl:Halha_2401 or abg:Asbog_01676 or lbj:LBJ_0976.
Subsystem: Kdo transfer to lipid IVA III (Chlamydia)

- 5-Methylthioadenosine + H2O + H+ <-> 5'-Deoxy-5'-methylthioinosine + NH3 in the cytosol. S-Methyl-5'-Thioadenosine Amidohydrolase (EC 3.5.4.31), encoded by lbj:LBJ_0379.
Subsystem: S-methyl-5'-thioadenosine degradation III

- Benzoylsuccinyl-CoA + CoA <-> Benzoyl-CoA + Succinyl-CoA in the cytosol. rxn03867 (EC 2.3.1.-, 2.3.1.M17), encoded by gme:Gmet_1528.
Subsystem: Toluene degradation

- Itaconate + ATP + CoA <-> Itaconyl-CoA + ADP + Phosphate in the cytosol. Itaconate--CoA ligase (ADP-forming) (EC 6.2.1.5), encoded by lbj:LBJ_2273 or lbj:LBJ_2274.
Subsystem: C5-Branched dibasic acid metabolism

- dTDP-3-amino-3,6-dideoxy-alpha-D-galactopyranose + 2-Oxoglutarate <-> TDP-3-keto-6-deoxy--alphaD-galactose + L-Glutamate in the cytosol. Dtdp-3-Amino-3,6-Dideoxy-Alpha-D-Galactopyranose:2-Oxoglutarate Aminotransferase (EC 2.6.1.90), encoded by ag:AAS55722.
- dTDP-4-oxo-6-deoxy-D-glucose <-> TDP-3-keto-6-deoxy--alphaD-galactose in the cytosol. Dtdp-4-Dehydro-6-Deoxy-Alpha-D-Glucopyranose:Dtdp-3-Dehydro-6-Deoxy-Alpha-D-Galactopyranose Isomerase (EC 5.3.2.3), encoded by ag:AAS55720.
Subsystem: dTDP-3-acetamido-alpha-D-fucose biosynthesis

- Molybdopterin + ATP <-> 5'-O-{[({[(5aR,8R,9aR)-2-amino-4-oxo-6-sulfanyl-7-sulfido-3,5,5a,8,9a,10-hexahydro-4H-pyrano[3,2-g]pteridin-8-yl]methoxy}phosphinato)oxy]phosphinato}adenosine + PPi in the cytosol. ATP:molybdopterin adenylyltransferase (EC 2.7.7.75), encoded by rpne:NCTC8284_03738.
- Molybdate + 5'-O-{[({[(5aR,8R,9aR)-2-amino-4-oxo-6-sulfanyl-7-sulfido-3,5,5a,8,9a,10-hexahydro-4H-pyrano[3,2-g]pteridin-8-yl]methoxy}phosphinato)oxy]phosphinato}adenosine + H+ <-> Mo-molybdopterin + H2O + AMP in the cytosol. Adenylyl-Molybdopterin:Molybdate Molybdate Transferase (Amp-Forming) (EC 2.10.1.1), encoded by iva:Isova_2221 or aai:AARI_04680.
Subsystem: molybdenum cofactor biosynthesis

- (25R)-3alpha,7alpha-Dihydroxy-5beta-cholestanoyl-CoA <-> (25S)-3alpha,7alpha-Dihydroxy-5beta-cholestanoyl-CoA in the cytosol. 3alpha,7alpha-dihydroxy-5beta-cholestanoyl-CoA 25-epimerase (EC 5.1.99.4), encoded by lbj:LBJ_0567.
- (25R)-3alpha,7alpha,12alpha-Trihydroxy-5beta-cholestan-26-oyl-CoA <-> (25S)-3alpha,7alpha,12alpha-Trihydroxy-5beta-cholestan-26-oyl-CoA in the cytosol. 3alpha,7alpha,12alpha-trihydroxy-5beta-cholestan-26-oyl-CoA25-epimerase (EC 5.1.99.4), encoded by lbj:LBJ_0567.
Subsystem: Primary bile acid biosynthesis

- ATP + CoA + Acetoacetate -> PPi + AMP + H+ + Acetoacetyl-CoA in the cytosol. Acetoacetate:CoA ligase (AMP-forming) (EC 6.2.1.16), encoded by lmay:DPV73_17225.
- 4-Hydroxybutanoate + Acetyl-CoA <-> 4-Hydroxybutyryl-CoA + Acetate in the cytosol. RXN-8889 (EC 2.8.3.-), encoded by tfr:BR63_10070.
Subsystem: Butanoate metabolism

- Glycerone + Phosphoenolpyruvate -> Pyruvate + Glycerone-phosphate in the cytosol. Phosphoenolpyruvate:glycerone phosphotransferase (EC 2.7.1.121), encoded by aoi:AORI_6527.
Subsystem: glycerol degradation V

- NADPH + FMN + H+ <-> NADP + FMNH2 in the cytosol. FMN reductase (EC 1.5.1.-, 1.5.1.29, 1.5.1.38), encoded by ter:Tery_3252.
Subsystem: Butirosin and neomycin biosynthesis

- 15(S)-HPETE + 2 GSH -> Oxidized glutathione + 15(S)-HETE + H2O in the cytosol. Glutathione: 15-HPETE oxidoreductase (EC 1.11.1.9), encoded by lbl:LBL_0106 or tap:GZ22_01620 or lbj:LBJ_2622.
- 5(S)-HPETE + 2 GSH -> 5-HETE + H2O + Oxidized glutathione in the cytosol. Glutathione: 5-HPETE oxidoreductase (EC 1.11.1.9), encoded by lbl:LBL_0106 or tap:GZ22_01620 or lbj:LBJ_2622.
Subsystem: Arachidonic acid metabolism

- Secologanin + Tryptamine -> Strictosidine + H2O in the cytosol. 3-alpha(S)-Strictosidine tryptamine-lyase (EC 4.3.3.2), encoded by lbl:LBL_0235.
Subsystem: Indole alkaloid biosynthesis

- H+ + H2CO3 <-> H2O + CO2 in the cytosol. Carbonic acid hydro-lyase (EC 4.2.1.1), encoded by lbj:LBJ_0583.
Subsystem: cyanate degradation

- 2-Hydroxy-6-oxoocta-2,4,7-trienoate + H2O -> Acrylate + Oxopent-4-enoate + H+ in the cytosol. 2-Hydroxy-6-oxoocta-2,4,7-trienoate formylhydrolase (EC 3.7.1.9), encoded by masw:AM586_18645.
- Acrylamide + H2O -> NH3 + Acrylate in the cytosol. Acrylamidase (EC 3.5.1.4), encoded by lagg:B0E33_10030.
Subsystem: Styrene degradation

- 2-Hydroxy-5-methyl-cis,cis-muconic semialdehyde + H2O -> 2-Hydroxy-cis-hex-2,4-dienoate + Formate + H+ in the cytosol. 2-Hydroxy-5-methyl-cis,cis-muconic-semialdehyde formylhydrolase (EC 3.7.1.9), encoded by masw:AM586_18645.
Subsystem: Xylene degradation

- Abomacetin + S-Adenosyl-homocysteine + H+ <-> Erythromycin C + S-Adenosyl-L-methionine in the cytosol. S-Adenosyl-L-Methionine:Erythromycin-C 3''-O-Methyltransferase (EC 2.1.1.254), encoded by sen:SACE_0728.
- Erythromycin B + S-Adenosyl-homocysteine + H+ <-> Erythromycin D + S-Adenosyl-L-methionine in the cytosol. S-Adenosyl-L-Methionine:Erythromycin-D 3''-O-Methyltransferase (EC 2.1.1.254), encoded by sen:SACE_0728.
Subsystem: Biosynthesis of 12-, 14- and 16-membered macrolides

- Plasmenylethanolamine + H2O <-> 2-Acyl-1-(1-alkenyl)-sn-glycero-3-phosphate + H+ + Aminoethanol in the cytosol. R07385 (EC 3.1.4.4), encoded by fsi:Flexsi_0525.
Subsystem: Ether lipid metabolism

- dTDP-beta-D-mycarose + Premithramycin A2' <-> Premithramycin A3 + dTDP in the cytosol. rxn04550 (EC 2.4.1.-), encoded by ag:CAK50784.
Subsystem: Biosynthesis of type II polyketide products

- Benzoyl acetyl-CoA + CoA <-> Acetyl-CoA + Benzoyl-CoA in the cytosol. R05506 (EC 2.3.1.-, 2.3.1.16), encoded by lbj:LBJ_1020.
Subsystem: Ethylbenzene degradation

- NADPH + O2 + H+ + Benzoyl-CoA -> 2,3-Dihydro-2,3-dihydroxybenzoyl-CoA + H2O + NADP in the cytosol. Benzoyl-Coa,Nadph:Oxygen Oxidoreductase (2,3-Hydroxylating) (EC 1.14.12.21, 1.14.13.208), encoded by azr:CJ010_18915.
Subsystem: benzoyl-CoA degradation I (aerobic)

- H2O + PPi -> 2 Phosphate + H+ in the cytosol. Diphosphate phosphohydrolase (EC 3.6.1.1), no gene assigned.
Subsystem: (aminomethyl)phosphonate degradation

- 2 Fe2+ [extracellular] -> 2 Fe2+ [cytosol]. RXN-9458.ce, no gene assigned.
Subsystem: iron reduction and absorption

- H2O + 2 H+ + Citrulline -> CO2 + NH3 + Ornithine in the cytosol. L-Citrulline N5-carbamoyldihydrolase (EC 3.5.1.20), no gene assigned.
Subsystem: L-proline biosynthesis II (from arginine)